Cardiolipin Biosynthesis CL(i-13:0/i-14:0/i-13:0/a-13:0) (SMP0057666, PW058591)

Organism: Homo sapiens
Category: Disease

Reactions
1. NADH + Dihydroxyacetone phosphate + Hydrogen Ion => NAD + Glycerol 3-phosphate; catalysed by Glycerol-3-phosphate dehydrogenase [NAD(+)], cytoplasmic (GPD1)
2. Isotridecanoyl-CoA + Glycerol 3-phosphate => Coenzyme A + LPA(i-13:0/0:0); catalysed by Glycerol-3-phosphate acyltransferase 1, mitochondrial (GPAM)
3. LPA(i-13:0/0:0) + Isotetradecanoyl-CoA => Coenzyme A + PA(i-13:0/i-14:0); catalysed by 1-acyl-sn-glycerol-3-phosphate acyltransferase epsilon (AGPAT5)
4. Cytidine triphosphate + PA(i-13:0/i-14:0) => CDP-DG(i-13:0/i-14:0) + Pyrophosphate; catalysed by Phosphatidate cytidylyltransferase 2 (CDS2); EC 2.7.7.41
5. CDP-DG(i-13:0/i-14:0) + Glycerol 3-phosphate => Cytidine monophosphate + PGP(i-13:0/i-14:0); catalysed by CDP-diacylglycerol--glycerol-3-phosphate 3-phosphatidyltransferase, mitochondrial (PGS1); EC 2.7.8.5
6. Water + PGP(i-13:0/i-14:0) => Phosphate + PG(i-13:0/i-14:0); catalysed by Phosphatidylglycerophosphatase and protein-tyrosine phosphatase 1 (PTPMT1)
7. CDP-DG(i-13:0/a-13:0) + PG(i-13:0/i-14:0) => Cytidine monophosphate + CL(i-13:0/i-14:0/i-13:0/a-13:0); catalysed by Cardiolipin synthase (CRLS1)

Linked pathways
Glycolysis via Dihydroxyacetone phosphate

Proteins
Phosphatidate cytidylyltransferase 2 (CDS2, O95674); Cardiolipin synthase (CRLS1, Q9UJA2); CDP-diacylglycerol--glycerol-3-phosphate 3-phosphatidyltransferase, mitochondrial (PGS1, Q32NB8); Glycerol-3-phosphate acyltransferase 1, mitochondrial (GPAM, Q9HCL2); Glycerol-3-phosphate dehydrogenase [NAD(+)], cytoplasmic (GPD1, P21695); Phosphatidylglycerophosphatase and protein-tyrosine phosphatase 1 (PTPMT1, Q8WUK0); 1-acyl-sn-glycerol-3-phosphate acyltransferase epsilon (AGPAT5, Q9NUQ2)

Metabolites
CDP-DG(i-13:0/a-13:0); CDP-DG(i-13:0/i-14:0); CL(i-13:0/i-14:0/i-13:0/a-13:0); Coenzyme A; Cytidine monophosphate; Cytidine triphosphate; Dihydroxyacetone phosphate; Glycerol 3-phosphate; Hydrogen Ion; Isotetradecanoyl-CoA; Isotridecanoyl-CoA; LPA(i-13:0/0:0); NAD; NADH; PA(i-13:0/i-14:0); PG(i-13:0/i-14:0); PGP(i-13:0/i-14:0); Phosphate; Pyrophosphate; Water

Description
Cardiolipin (CL) is an important component of the inner mitochondrial membrane where it constitutes about 20% of the total lipid composition. It is essential for the optimal function of numerous enzymes that are involved in mitochondrial energy metabolism. (Wikipedia) Cardiolipin biosynthesis occurs mainly in the mitochondria, but there also exists an alternative synthesis route for CDP-diacylglycerol that takes place in the endoplasmic reticulum. This second route may supplement this pathway. All membrane-localized enzymes are coloured dark green in the image. First, dihydroxyacetone phosphate (or glycerone phosphate) from glycolysis is used by the cytosolic enzyme glycerol-3-phosphate dehydrogenase [NAD(+)] to synthesize sn-glycerol 3-phosphate. Second, the mitochondrial outer membrane enzyme glycerol-3-phosphate acyltransferase esterifies an acyl-group to the sn-1 position of sn-glycerol 3-phosphate to form 1-acyl-sn-glycerol 3-phosphate (lysophosphatidic acid or LPA). Third, the enzyme 1-acyl-sn-glycerol-3-phosphate acyltransferase converts LPA into phosphatidic acid (PA or 1,2-diacyl-sn-glycerol 3-phosphate) by esterifying an acyl-group to the sn-2 position of the glycerol backbone. PA is then transferred to the inner mitochondrial membrane to continue cardiolipin synthesis. Fourth, magnesium-dependent phosphatidate cytidylyltransferase catalyzes the conversion of PA into CDP-diacylglycerol. Fifth, CDP-diacylglycerol--glycerol-3-phosphate 3-phosphatidyltransferase synthesizes phosphatidylglycerophosphate (PGP). Sixth, phosphatidylglycerophosphatase and protein-tyrosine phosphatase dephosphorylates PGP to form phosphatidylglycerol (PG). Last, cardiolipin synthase catalyzes the synthesis of cardiolipin by transferring a phosphatidyl group from a second CDP-diacylglycerol to PG. It requires a divalent metal cation cofactor. Newly synthesized cardiolipins undergo remodeling, a process carried out by the enzyme tafazzin. A mutated tafazzin gene disrupts this post-synthetic remodeling and causes Barth syndrome (BTHS), an X-linked human disease (PMID: 16973164). BTHS patients seem to lack acyl specificity and consequently, many potential cardiolipin species can exist (PMID: 16226238).

References
PMID 16678169, PMID 21173190, PMID 22409430, PMID 18238778, PMID 16460752, PMID 24549054, PMID 7772607, PMID 14702039, PMID 17974005